Fructose and Mantose in Faecalibacterium prausnitzii
Subsystem of Faecalibacterium prausnitzii A2-165 (pvilaca/metabolicmodels), a genome-scale metabolic model of Faecalibacterium prausnitzii. It holds 5 reactions.

1. hexokinase (D-fructose:ATP), EC 2.7.1.1, 2.7.1.4
   ATP + D-Fructose -> ADP + H+ + D-Fructose 6-phosphate  (cytosol)

2. D-mannose transport via PEP:Pyr PTS (periplasm)
   Phosphoenolpyruvate [cytosol] + D-Mannose [extraorganism] -> Pyruvate [cytosol] + D-Mannose 6-phosphate [cytosol]

3. Fructose transport via PEP:Pyr PTS (f6p generating) (periplasm)
   Phosphoenolpyruvate [cytosol] + D-Fructose [extraorganism] -> Pyruvate [cytosol] + D-Fructose 6-phosphate [cytosol]

4. D-fructose transport via PEP:Pyr PTS (periplasm)
   Phosphoenolpyruvate [cytosol] + D-Fructose [extraorganism] -> Pyruvate [cytosol] + D-Fructose 1-phosphate [cytosol]

5. fructose-1-phosphate kinase, EC 2.7.1.56
   ATP + D-Fructose 1-phosphate -> ADP + H+ + D-Fructose 1,6-bisphosphate  (cytosol)